Pathway: 2-Oxocarboxylic acid metabolism - Shewanella cyperi
KEGG pathway scyp01210
Organism: Shewanella cyperi (Prokaryotes > Bacteria > other Gammaproteobacteria > Shewanella)
Genes are placed on KEGG's reference pathway by orthology. The organism may not use every step.
Only part of this genome's gene assignments is listed here.
Class: Pathway map

2-Oxocarboxylic acids, also called 2-oxo acids and alpha-keto acids, are the most elementary set of metabolites that includes pyruvate (2-oxopropanoate), 2-oxobutanoate, oxaloacetate (2-oxosuccinate) and 2-oxoglutarate. This diagram illustrates the architecture of chain extension and modification reaction modules for 2-oxocarboxylic acids. The chain extension module RM001 is a tricarboxylic pathway where acetyl-CoA derived carbon is used to extend the chain length by one. The chain modification modules RM002 (including RM032) and RM033, together with a reductive amination step (RC00006 or RC00036), generate basic and branched-chain amino acids, respectively. The modification module RM030 is used in the biosynthesis of glucosinolates, a class of plant secondary metabolites, for conversion to oxime followed by addition of thio-glucose moiety. Furthermore, the chain extension from 2-oxoadipate to 2-oxosuberate is followed by coenzyme B biosynthesis in methonogenic archaea.

Valine/isoleucine biosynthesis, pyruvate => valine / 2-oxobutanoate => isoleucine (module M00019, complete in this genome)
1) Pyruvate => (S)-2-Acetolactate. (S)-2-Acetolactate + CO2 <=> 2 Pyruvate (R00226, EC 2.2.1.6). Catalysed by acetolactate synthase I/II/III large subunit: JYB88_07450; acetolactate synthase I/III small subunit: ilvN (JYB88_07445); acetolactate synthase II small subunit: ilvM (JYB88_16645).
2) (S)-2-Acetolactate <=> 3-Hydroxy-3-methyl-2-oxobutanoic acid (R05071, EC 1.1.1.86). Catalysed by ketol-acid reductoisomerase: ilvC (JYB88_16655).
3) 3-Hydroxy-3-methyl-2-oxobutanoic acid => (R)-2,3-Dihydroxy-3-methylbutanoate. (R)-2,3-Dihydroxy-3-methylbutanoate + NADP+ <=> 3-Hydroxy-3-methyl-2-oxobutanoic acid + NADPH + H+ (R04440, EC 1.1.1.86). Catalysed by ketol-acid reductoisomerase: ilvC.
Alternative to steps 2-3: (S)-2-Acetolactate => (R)-2,3-Dihydroxy-3-methylbutanoate. (R)-2,3-Dihydroxy-3-methylbutanoate + NADP+ <=> (S)-2-Acetolactate + NADPH + H+ (R04439, EC 1.1.1.86). Catalysed by ketol-acid reductoisomerase: ilvC.
4) (R)-2,3-Dihydroxy-3-methylbutanoate => 3-Methyl-2-oxobutanoic acid. (R)-2,3-Dihydroxy-3-methylbutanoate <=> 3-Methyl-2-oxobutanoic acid + H2O (R04441, EC 4.2.1.9). Catalysed by dihydroxy-acid dehydratase: ilvD (JYB88_16640).
5) 3-Methyl-2-oxobutanoic acid <=> L-Valine. Reaction R01214.
6) New starting compound: 2-Oxobutanoate => (S)-2-Aceto-2-hydroxybutanoate. Pyruvate + 2-Oxobutanoate <=> (S)-2-Aceto-2-hydroxybutanoate + CO2 (R08648, EC 2.2.1.6). Catalysed by acetolactate synthase I/II/III large subunit: JYB88_07450; acetolactate synthase I/III small subunit: ilvN; acetolactate synthase II small subunit: ilvM.
7) (S)-2-Aceto-2-hydroxybutanoate <=> (R)-3-Hydroxy-3-methyl-2-oxopentanoate (R05069, EC 1.1.1.86). Catalysed by ketol-acid reductoisomerase: ilvC.
8) (R)-3-Hydroxy-3-methyl-2-oxopentanoate => (R)-2,3-Dihydroxy-3-methylpentanoate. (R)-2,3-Dihydroxy-3-methylpentanoate + NADP+ <=> (R)-3-Hydroxy-3-methyl-2-oxopentanoate + NADPH + H+ (R05068, EC 1.1.1.86). Catalysed by ketol-acid reductoisomerase: ilvC.
9) (R)-2,3-Dihydroxy-3-methylpentanoate => (S)-3-Methyl-2-oxopentanoic acid. (R)-2,3-Dihydroxy-3-methylpentanoate <=> (S)-3-Methyl-2-oxopentanoic acid + H2O (R05070, EC 4.2.1.9). Catalysed by dihydroxy-acid dehydratase: ilvD.
10) (S)-3-Methyl-2-oxopentanoic acid <=> L-Isoleucine. Reaction R02199.

Ornithine biosynthesis, glutamate => ornithine (module M00028, complete in this genome)
1) L-Glutamate => N-Acetyl-L-glutamate. Acetyl-CoA + L-Glutamate <=> CoA + N-Acetyl-L-glutamate (R00259, EC 2.3.1.1). Catalysed by amino-acid N-acetyltransferase: argA (JYB88_01525).
2) N-Acetyl-L-glutamate => N-Acetyl-L-glutamate 5-phosphate. ATP + N-Acetyl-L-glutamate <=> ADP + N-Acetyl-L-glutamate 5-phosphate (R02649, EC 2.7.2.8). Catalysed by acetylglutamate kinase: argB (JYB88_01250).
3) N-Acetyl-L-glutamate 5-phosphate => N-Acetyl-L-glutamate 5-semialdehyde. N-Acetyl-L-glutamate 5-semialdehyde + Orthophosphate + NADP+ <=> N-Acetyl-L-glutamate 5-phosphate + NADPH + H+ (R03443, EC 1.2.1.38). Catalysed by N-acetyl-gamma-glutamyl-phosphate reductase: argC (JYB88_01245).
4) N-Acetyl-L-glutamate 5-semialdehyde => N-Acetylornithine. N-Acetylornithine + 2-Oxoglutarate <=> N-Acetyl-L-glutamate 5-semialdehyde + L-Glutamate (R02283, EC 2.6.1.11). Catalysed by acetylornithine/N-succinyldiaminopimelate aminotransferase: JYB88_09540.
5) N-Acetylornithine => L-Ornithine. N-Acetylornithine + H2O <=> Acetate + L-Ornithine (R00669, EC 3.5.1.16). Catalysed by acetylornithine deacetylase: argE (JYB88_01240).

Citrate cycle, first carbon oxidation, oxaloacetate => 2-oxoglutarate (module M00010, complete in this genome)
1) Oxaloacetate + Acetyl-CoA => Citrate. Citrate + CoA <=> Acetyl-CoA + H2O + Oxaloacetate (R00351, EC 2.3.3.5). Catalysed by 2-methylcitrate synthase: prpC (JYB88_16735).
2) Citrate => Isocitrate. Citrate <=> cis-Aconitate + H2O (R01325, EC 4.2.1.3). Catalysed by aconitate hydratase 2 / 2-methylisocitrate dehydratase: acnB (JYB88_16330). Then: Isocitrate <=> cis-Aconitate + H2O (R01900, EC 4.2.1.3). Catalysed by aconitate hydratase 2 / 2-methylisocitrate dehydratase: acnB. Alternatively: Citrate <=> Isocitrate (R01324, EC 4.2.1.3). Catalysed by aconitate hydratase 2 / 2-methylisocitrate dehydratase: acnB.
3) Isocitrate => 2-Oxoglutarate. Reaction R01899 then R00268 or R00267 or R00709.

Leucine biosynthesis, 2-oxoisovalerate => 2-oxoisocaproate (module M00432, complete in this genome)
1) 3-Methyl-2-oxobutanoic acid + Acetyl-CoA => alpha-Isopropylmalate. alpha-Isopropylmalate + CoA <=> Acetyl-CoA + 3-Methyl-2-oxobutanoic acid + H2O (R01213, EC 2.3.3.13). Catalysed by 2-isopropylmalate synthase: leuA (JYB88_01545).
2) alpha-Isopropylmalate => (2R,3S)-3-Isopropylmalate. alpha-Isopropylmalate <=> 2-Isopropylmaleate + H2O (R03968, EC 4.2.1.33). Catalysed by 3-isopropylmalate/(R)-2-methylmalate dehydratase large subunit: leuC (JYB88_01555); 3-isopropylmalate/(R)-2-methylmalate dehydratase small subunit: leuD (JYB88_01560). Then: (2R,3S)-3-Isopropylmalate <=> 2-Isopropylmaleate + H2O (R04001, EC 4.2.1.33). Catalysed by 3-isopropylmalate/(R)-2-methylmalate dehydratase large subunit: leuC; 3-isopropylmalate/(R)-2-methylmalate dehydratase small subunit: leuD.
3) (2R,3S)-3-Isopropylmalate => 4-Methyl-2-oxopentanoate. (2R,3S)-3-Isopropylmalate + NAD+ <=> (2S)-2-Isopropyl-3-oxosuccinate + NADH + H+ (R04426, EC 1.1.1.85). Catalysed by 3-isopropylmalate dehydrogenase: leuB (JYB88_01550). Then: 4-Methyl-2-oxopentanoate + CO2 <=> (2S)-2-Isopropyl-3-oxosuccinate (R01652). Non-enzymatic.

Isoleucine biosynthesis, pyruvate => 2-oxobutanoate (module M00535, partly present)
1) Pyruvate => (R)-2-Methylmalate. Reaction R07399.
2) (R)-2-Methylmalate => 2-Methylmaleate. (R)-2-Methylmalate <=> 2-Methylmaleate + H2O (R03896, EC 4.2.1.35). Catalysed by 3-isopropylmalate/(R)-2-methylmalate dehydratase large subunit: leuC; 3-isopropylmalate/(R)-2-methylmalate dehydratase small subunit: leuD.
3) 2-Methylmaleate => D-erythro-3-Methylmalate. 2-Methylmaleate + H2O <=> D-erythro-3-Methylmalate (R03898, EC 4.2.1.35). Catalysed by 3-isopropylmalate/(R)-2-methylmalate dehydratase large subunit: leuC; 3-isopropylmalate/(R)-2-methylmalate dehydratase small subunit: leuD.
4) D-erythro-3-Methylmalate => 2-Oxobutanoate. 2-Oxobutanoate + CO2 + NADH + H+ <=> D-erythro-3-Methylmalate + NAD+ (R00994, EC 1.1.1.85). Catalysed by 3-isopropylmalate dehydrogenase: leuB.

Further reactions
2-Oxoglutarate <=> L-Glutamate. L-Alanine + 2-Oxoglutarate <=> Pyruvate + L-Glutamate (R00258, EC 2.6.1.2). Catalysed by alanine-synthesizing transaminase: JYB88_09180.
Links 2-Oxoglutarate + L-Phenylalanine and L-Glutamate + Phenylpyruvate. L-Phenylalanine + 2-Oxoglutarate <=> Phenylpyruvate + L-Glutamate (R00694, EC 2.6.1.1). Catalysed by aspartate aminotransferase: JYB88_09010.
Links 2-Oxoglutarate + L-Tyrosine and L-Glutamate + 3-(4-Hydroxyphenyl)pyruvate. L-Tyrosine + 2-Oxoglutarate <=> 3-(4-Hydroxyphenyl)pyruvate + L-Glutamate (R00734, EC 2.6.1.1). Catalysed by aspartate aminotransferase: JYB88_09010.
2-Oxoglutarate => Succinyl-CoA. 2 Reduced ferredoxin + Succinyl-CoA + CO2 + 2 H+ <=> 2 Oxidized ferredoxin + 2-Oxoglutarate + CoA (R01197, EC 1.2.7.11, 1.2.7.3). Catalysed by 2-oxoglutarate/2-oxoacid ferredoxin oxidoreductase subunit alpha: JYB88_15365; 2-oxoglutarate/2-oxoacid ferredoxin oxidoreductase subunit beta: JYB88_15360.
2-Oxoglutarate => Succinyl-CoA. 2-Oxoglutarate + CoA + NAD+ <=> Succinyl-CoA + CO2 + NADH + H+ (R08549, EC 1.2.1.105). Catalysed by 2-oxoglutarate dehydrogenase E1 component: sucA (JYB88_06865); dihydrolipoyl dehydrogenase: lpdA (JYB88_16355); 2-oxoglutarate dehydrogenase E2 component (dihydrolipoamide succinyltransferase): odhB (JYB88_06870).
2-Oxoadipate => Glutaryl-CoA. 2-Oxoadipate + CoA + NAD+ <=> Glutaryl-CoA + CO2 + NADH + H+ (R01933, EC 1.2.1.-). Catalysed by dihydrolipoyl dehydrogenase: lpdA; 2-oxoglutarate dehydrogenase E2 component (dihydrolipoamide succinyltransferase): odhB.
Pyruvate => Acetyl-CoA. Pyruvate + CoA + NAD+ <=> Acetyl-CoA + CO2 + NADH + H+ (R00209, EC 1.2.1.104). Catalysed by pyruvate dehydrogenase E1 component: aceE (JYB88_16365); dihydrolipoyl dehydrogenase: lpdA; pyruvate dehydrogenase E2 component (dihydrolipoyllysine-residue acetyltransferase): aceF (JYB88_16360).
Pyruvate => Acetyl-CoA. 2 Reduced ferredoxin + Acetyl-CoA + CO2 + 2 H+ <=> 2 Oxidized ferredoxin + Pyruvate + CoA (R01196, EC 1.2.7.11). Catalysed by 2-oxoglutarate/2-oxoacid ferredoxin oxidoreductase subunit alpha: JYB88_15365; 2-oxoglutarate/2-oxoacid ferredoxin oxidoreductase subunit beta: JYB88_15360.
3-Methyl-2-oxobutanoic acid => 2-Methylpropanoyl-CoA. 3-Methyl-2-oxobutanoic acid + CoA + NAD+ <=> 2-Methylpropanoyl-CoA + CO2 + NADH + H+ (R01210, EC 1.2.1.25). Catalysed by dihydrolipoyl dehydrogenase: lpdA; 2-oxoisovalerate dehydrogenase E2 component (dihydrolipoyl transacylase): JYB88_09105.
(S)-3-Methyl-2-oxopentanoic acid => (S)-2-Methylbutanoyl-CoA. (S)-3-Methyl-2-oxopentanoic acid + CoA + NAD+ <=> (S)-2-Methylbutanoyl-CoA + CO2 + NADH + H+ (R03171, EC 1.2.1.25). Catalysed by dihydrolipoyl dehydrogenase: lpdA; 2-oxoisovalerate dehydrogenase E2 component (dihydrolipoyl transacylase): JYB88_09105.
Oxaloacetate <=> L-Aspartate. L-Aspartate + 2-Oxoglutarate <=> Oxaloacetate + L-Glutamate (R00355, EC 2.6.1.1). Catalysed by aspartate aminotransferase: JYB88_09010.
alpha-Isopropylmalate => (2R,3S)-3-Isopropylmalate. (2R,3S)-3-Isopropylmalate <=> alpha-Isopropylmalate (R10170, EC 4.2.1.33). Catalysed by 3-isopropylmalate/(R)-2-methylmalate dehydratase large subunit: leuC; 3-isopropylmalate/(R)-2-methylmalate dehydratase small subunit: leuD.
(2R,3S)-3-Isopropylmalate => 4-Methyl-2-oxopentanoate. (2R,3S)-3-Isopropylmalate + NAD+ <=> 4-Methyl-2-oxopentanoate + CO2 + NADH + H+ (R10052, EC 1.1.1.85). Catalysed by 3-isopropylmalate dehydrogenase: leuB.
4-Methyl-2-oxopentanoate => 3-Methylbutanoyl-CoA. 4-Methyl-2-oxopentanoate + CoA + NAD+ <=> 3-Methylbutanoyl-CoA + CO2 + NADH + H+ (R01651, EC 1.2.1.25). Catalysed by dihydrolipoyl dehydrogenase: lpdA; 2-oxoisovalerate dehydrogenase E2 component (dihydrolipoyl transacylase): JYB88_09105.
2-(2'-Methylthio)ethylmalic acid <=> 3-(2'-Methylthio)ethylmalic acid (R08620, EC 4.2.1.170). Catalysed by 3-isopropylmalate/(R)-2-methylmalate dehydratase large subunit: leuC.
2-(3'-Methylthio)propylmalic acid <=> 3-(3'-Methylthio)propylmalic acid (R08624, EC 4.2.1.170). Catalysed by 3-isopropylmalate/(R)-2-methylmalate dehydratase large subunit: leuC.
2-(4'-Methylthio)butylmalic acid <=> 3-(4'-Methylthio)butylmalic acid (R08628, EC 4.2.1.170). Catalysed by 3-isopropylmalate/(R)-2-methylmalate dehydratase large subunit: leuC.
2-(5'-Methylthio)pentylmalic acid <=> 3-(5'-Methylthio)pentylmalic acid (R08634, EC 4.2.1.170). Catalysed by 3-isopropylmalate/(R)-2-methylmalate dehydratase large subunit: leuC.
2-(6'-Methylthio)hexylmalic acid <=> 3-(6'-Methylthio)hexylmalic acid (R08641, EC 4.2.1.170). Catalysed by 3-isopropylmalate/(R)-2-methylmalate dehydratase large subunit: leuC.
2-(7'-Methylthio)heptylmalic acid <=> 3-(7'-Methylthio)heptylmalic acid (R08645, EC 4.2.1.170). Catalysed by 3-isopropylmalate/(R)-2-methylmalate dehydratase large subunit: leuC.

Modules complete in this genome
Valine/isoleucine biosynthesis, pyruvate => valine / 2-oxobutanoate => isoleucine (M00019)
Ornithine biosynthesis, glutamate => ornithine (M00028)
Citrate cycle, first carbon oxidation, oxaloacetate => 2-oxoglutarate (M00010)
Citrate cycle, second carbon oxidation, 2-oxoglutarate => oxaloacetate (M00011)
Leucine biosynthesis, 2-oxoisovalerate => 2-oxoisocaproate (M00432)
Pyruvate oxidation, pyruvate => acetyl-CoA (M00307)
